Pathway: Cysteine and methionine metabolism - Halorhabdus sp. SVX81
KEGG pathway hasv00270
Organism: Halorhabdus sp. SVX81 (Prokaryotes > Archaea > Methanobacteriota > Halorhabdus)
Projected from a reference pathway through KEGG orthologs, so not all of it need apply to this organism.
Class: Metabolism > Amino acid metabolism

Cysteine biosynthesis, serine => cysteine (module M00021, complete in this genome)
1. L-Serine <=> O-Acetyl-L-serine. L-Serine + Acetyl-CoA <=> O-Acetyl-L-serine + CoA (R00586, EC 2.3.1.30). Catalysed by serine O-acetyltransferase: cysE (SVXHr_1291).
2. O-Acetyl-L-serine + Hydrogen sulfide => L-Cysteine. O-Acetyl-L-serine + Hydrogen sulfide <=> L-Cysteine + Acetate (R00897, EC 2.5.1.47). Catalysed by cysteine synthase: cysK (SVXHr_0492), cysK2 (SVXHr_0694), cysK3 (SVXHr_1086), cysK4 (SVXHr_1864).

Methionine biosynthesis, aspartate => homoserine => methionine (module M00017, partly present)
1. L-Aspartate => 4-Phospho-L-aspartate. ATP + L-Aspartate <=> ADP + 4-Phospho-L-aspartate (R00480, EC 2.7.2.4). Catalysed by aspartate kinase: lysC (SVXHr_0382).
2. 4-Phospho-L-aspartate => L-Aspartate 4-semialdehyde. L-Aspartate 4-semialdehyde + Orthophosphate + NADP+ <=> 4-Phospho-L-aspartate + NADPH + H+ (R02291, EC 1.2.1.11). Catalysed by aspartate-semialdehyde dehydrogenase: asd (SVXHr_0834).
3. L-Aspartate 4-semialdehyde <=> L-Homoserine. L-Homoserine + NAD+ <=> L-Aspartate 4-semialdehyde + NADH + H+ (R01773, EC 1.1.1.3). Catalysed by homoserine dehydrogenase: thrA (SVXHr_0805). Alternatively: L-Homoserine + NADP+ <=> L-Aspartate 4-semialdehyde + NADPH + H+ (R01775, EC 1.1.1.3). Catalysed by homoserine dehydrogenase: thrA.
4. L-Homoserine <=> O-Succinyl-L-homoserine. Succinyl-CoA + L-Homoserine <=> CoA + O-Succinyl-L-homoserine (R01777, EC 2.3.1.46). Catalysed by homoserine O-acetyltransferase/O-succinyltransferase: metX (SVXHr_0968).
5. O-Succinyl-L-homoserine => L-Cystathionine. O-Succinyl-L-homoserine + L-Cysteine <=> L-Cystathionine + Succinate (R03260, EC 2.5.1.48). Catalysed by cystathionine gamma-synthase: metB (SVXHr_0693).
6. From the product of step 3: L-Homoserine => O-Phospho-L-homoserine. ATP + L-Homoserine <=> ADP + O-Phospho-L-homoserine (R01771, EC 2.7.1.39). Catalysed by homoserine kinase: thrB (SVXHr_1405).
7. O-Phospho-L-homoserine => L-Cystathionine. Reaction R13363. No gene is listed for this step.
8. L-Cystathionine => L-Homocysteine. Reaction R01286. No gene is listed for this step.
9. L-Homocysteine => L-Methionine. 5-Methyltetrahydropteroyltri-L-glutamate + L-Homocysteine <=> Tetrahydropteroyltri-L-glutamate + L-Methionine (R04405, EC 2.1.1.14). Catalysed by 5-methyltetrahydropteroyltriglutamate--homocysteine methyltransferase: metE (SVXHr_1426), metE2 (SVXHr_1427).

Methionine degradation (module M00035, partly present)
1. L-Methionine => S-Adenosyl-L-methionine. Orthophosphate + Diphosphate + S-Adenosyl-L-methionine <=> ATP + L-Methionine + H2O (R00177, EC 2.5.1.6). Catalysed by S-adenosylmethionine synthetase: metK (SVXHr_1082).
2. S-Adenosyl-L-methionine => S-Adenosyl-L-homocysteine. Reaction R04858. No gene is listed for this step.
3. S-Adenosyl-L-homocysteine => L-Homocysteine. S-Adenosyl-L-homocysteine + H2O <=> Adenosine + L-Homocysteine (R00192, EC 3.13.2.1). Catalysed by adenosylhomocysteinase: ahcY (SVXHr_0115).
4. L-Serine + L-Homocysteine => L-Cystathionine. Reaction R01290. No gene is listed for this step.

Further reactions
Methanethiol => L-Methionine. O-Acetyl-L-homoserine + Methanethiol <=> L-Methionine + Acetate (R00651, EC 2.5.1.49). Catalysed by O-acetylhomoserine (thiol)-lyase: metY (SVXHr_0005), metY2 (SVXHr_0969).
5'-Methylthioadenosine => 5'-S-Methyl-5'-thioinosine. 5'-Methylthioadenosine + H2O <=> 5'-S-Methyl-5'-thioinosine + Ammonia (R09660, EC 3.5.4.31). Catalysed by 5-methylthioadenosine/S-adenosylhomocysteine deaminase: mtaD (SVXHr_0113).
S-Inosyl-L-homocysteine => S-Adenosyl-L-homocysteine. S-Adenosyl-L-homocysteine + H2O <=> S-Inosyl-L-homocysteine + Ammonia (R00193, EC 3.5.4.28). Catalysed by 5-methylthioadenosine/S-adenosylhomocysteine deaminase: mtaD.
L-Homoserine => O-Acetyl-L-homoserine. Acetyl-CoA + L-Homoserine <=> CoA + O-Acetyl-L-homoserine (R01776, EC 2.3.1.31). Catalysed by homoserine O-acetyltransferase/O-succinyltransferase: metX.
O-Acetyl-L-homoserine => L-Homocysteine. O-Acetyl-L-homoserine + Hydrogen sulfide <=> L-Homocysteine + Acetate (R01287, EC 2.5.1.49). Catalysed by O-acetylhomoserine (thiol)-lyase: metY, metY2.
O-Acetyl-L-homoserine => L-Homocysteine. O-Acetyl-L-homoserine + Thiosulfate + Thioredoxin + H+ <=> L-Homocysteine + Sulfite + Thioredoxin disulfide + Acetate (R02026). Catalysed by cystathionine gamma-synthase: metB; O-acetylhomoserine (thiol)-lyase: metY, metY2.
O-Acetyl-L-homoserine => L-Cystathionine. O-Acetyl-L-homoserine + L-Cysteine <=> L-Cystathionine + Acetate (R03217, EC 2.5.1.48). Catalysed by cystathionine gamma-synthase: metB.
O-Succinyl-L-homoserine => 2-Oxobutanoate. O-Succinyl-L-homoserine + H2O <=> 2-Oxobutanoate + Succinate + Ammonia (R00999, EC 2.5.1.48). Catalysed by cystathionine gamma-synthase: metB.
2-Oxobutanoate <=> (S)-2-Aminobutanoate. (S)-2-Aminobutanoate + 2-Oxoglutarate <=> 2-Oxobutanoate + L-Glutamate (R10991, EC 2.6.1.42). Catalysed by branched-chain amino acid aminotransferase: ilvE (SVXHr_1647), ilvE2 (SVXHr_2078), ilvE3 (SVXHr_2627).
O-Succinyl-L-homoserine => L-Homocysteine. O-Succinyl-L-homoserine + Hydrogen sulfide <=> L-Homocysteine + Succinate (R01288, EC 2.5.1.48). Catalysed by cystathionine gamma-synthase: metB.
3-Sulfino-L-alanine => 3-Sulfinylpyruvate. 3-Sulfino-L-alanine + 2-Oxoglutarate <=> 3-Sulfinylpyruvate + L-Glutamate (R02619, EC 2.6.1.1). Catalysed by aspartate aminotransferase: aspB2 (SVXHr_0883), aspB3 (SVXHr_2026).
Mercaptopyruvate => 3-Mercaptolactate. 3-Mercaptolactate + NAD+ <=> Mercaptopyruvate + NADH + H+ (R03104, EC 1.1.1.27). Catalysed by L-lactate dehydrogenase: ldh (SVXHr_1109).
Mercaptopyruvate => Pyruvate. Mercaptopyruvate + Thioredoxin <=> Hydrogen sulfide + Pyruvate + Thioredoxin disulfide (R03105, EC 2.8.1.2). Catalysed by thiosulfate/3-mercaptopyruvate sulfurtransferase: sseA (SVXHr_1796), sseA2 (SVXHr_2687), sseA3 (SVXHr_2688).
L-Cysteine <=> Mercaptopyruvate. L-Cysteine + 2-Oxoglutarate <=> Mercaptopyruvate + Glutamate (R00896, EC 2.6.1.1). Catalysed by aspartate aminotransferase: aspB2, aspB3.
L-Cysteate <=> 3-Sulfopyruvate. L-Cysteate + 2-Oxoglutarate <=> 3-Sulfopyruvate + L-Glutamate (R02433, EC 2.6.1.1). Catalysed by aspartate aminotransferase: aspB2, aspB3.
3-Phosphonooxypyruvate <=> 3-Phospho-D-glycerate. 3-Phospho-D-glycerate + NAD+ <=> 3-Phosphonooxypyruvate + NADH + H+ (R01513, EC 1.1.1.95). Catalysed by D-3-phosphoglycerate dehydrogenase / 2-oxoglutarate reductase: serA (SVXHr_0134), serA2 (SVXHr_0281).
O-Phospho-L-serine => L-Cysteine. O-Phospho-L-serine + Hydrogen sulfide <=> L-Cysteine + Orthophosphate (R07274, EC 2.5.1.47). Catalysed by cysteine synthase: cysK, cysK2, cysK3, cysK4.

Modules complete in this genome
Cysteine biosynthesis, serine => cysteine (M00021)
